Vitamin A metabolism in Enterococcus faecium 1231502
Subsystem of AGORA2 Enterococcus faecium 1231502, a genome-scale metabolic model of Enterococcus faecium 1231502, version 2.01. It holds 4 reactions and 11 genes.

reaction | equation | compartment | EC | gene rule | PMID
RDH1: Retinol Dehydrogenase (All-Trans) | NAD+ + All-trans-Retinol <=> H+ + NADH + All-trans-Retinal | cytosol | 1.1.1.1, 1.1.1.105 | EFQG_RS09715 or E6A31_RS00955 or WP_002305509.1 or EFQG_RS13665 or WP_002287572.1 or E6A31_RS02965 or EFQG_RS14270 or E6A31_RS13330 | -
RETI1: Retinol Isomerase (11-Cis) | All-trans-Retinol <=> 11-cis-retinol | cytosol | 5.2.1.7 | tpiA | -
HMR_6671: Long-Chain-Alcohol O-Fatty-Acyltransferase | Palmitoyl-CoA (n-C16:0CoA) + 11-cis-retinol <=> 11-Cis-Retinyl-Palmitate + CoA | cytosol | 2.3.1.75, 2.3.1.76, 2.3.1.135 | EFQG_RS11830 or pta | -
RTNLAT: Acyl-CoA:retinol O-acyltransferase | Acyl coenzyme A + All-trans-Retinol <=> Retinyl Ester + CoA + H+ | cytosol | - | pta or EFQG_RS11830 | -